EMBL GEMs Corynebacterium glucuronolyticum DSM 44120: Valine, leucine, and isoleucine metabolism
Organism: Corynebacterium glucuronolyticum DSM 44120
14 reactions and 11 genes.
The model file names no subsystems; reactions are grouped by the subsystem or pathway that their identifiers have in BiGG, VMH, KEGG or MetaCyc, so a group may be only a fragment of its pathway.

- H+ + 2 Pyruvate => (S)-2-Acetolactate + CO2 in the cytosol. Acetolactate synthase (EC 2.2.1.6), encoded by WP_005396119.1 and ilvN [WP_005396121_1].
- (R)-2,3-Dihydroxy-3-methylbutanoate => 3-Methyl-2-oxobutanoate + H2O in the cytosol. Dihydroxy-acid dehydratase (2,3-dihydroxy-3-methylbutanoate) (EC 4.2.1.9), encoded by ilvD [WP_034989652_1].
- 3-Methyl-2-oxobutanoate + Acetyl-CoA + H2O => 3-Carboxy-3-hydroxy-4-methylpentanoate + CoA + H+ in the cytosol. 2-isopropylmalate synthase (EC 2.3.3.13), encoded by WP_084036024.1.
- 2-Isopropylmaleate + H2O <=> 3-Carboxy-3-hydroxy-4-methylpentanoate in the cytosol. 2-isopropylmalate hydratase (EC 4.2.1.33), encoded by leuC [WP_005396162_1] and leuD [WP_005396163_1].
- 2-Oxoglutarate + L-Valine <=> 3-Methyl-2-oxobutanoate + L-Glutamate in the cytosol. Valine transaminase (EC 2.6.1.6), encoded by CGLUCO_RS08505 [WP_005389415_1].
- 2-Oxoglutarate + L-Isoleucine <=> (S)-3-Methyl-2-oxopentanoate + L-Glutamate in the cytosol. Isoleucine transaminase (EC 2.6.1.42), encoded by CGLUCO_RS08505 [WP_005389415_1].
- 2-Oxoglutarate + L-Leucine <=> 4-Methyl-2-oxopentanoate + L-Glutamate in the cytosol. Leucine transaminase (EC 2.6.1.67), encoded by CGLUCO_RS08505 [WP_005389415_1].
- 3-Carboxy-2-hydroxy-4-methylpentanoate + NAD+ => 3-Carboxy-4-methyl-2-oxopentanoate + H+ + NADH in the cytosol. 3-isopropylmalate dehydrogenase (EC 1.1.1.85), encoded by CGLUCO_RS05475 [WP_005392267_1].
- 3-Carboxy-4-methyl-2-oxopentanoate + H+ => 4-Methyl-2-oxopentanoate + CO2 in the cytosol. 2-Oxo-4-methyl-3-carboxypentanoate decarboxylation (EC 1.1.1.85), spontaneous (no gene).
- 3-Carboxy-2-hydroxy-4-methylpentanoate <=> 2-Isopropylmaleate + H2O in the cytosol. 3-isopropylmalate dehydratase (EC 4.2.1.33), encoded by leuC [WP_005396162_1] and leuD [WP_005396163_1].
- L-Threonine => 2-Oxobutanoate + Ammonium in the cytosol. L-threonine deaminase (EC 4.3.1.19), encoded by CGLUCO_RS06990 [WP_005389892_1] or ilvA [WP_005395556_1].
- 2-Oxobutanoate + H+ + Pyruvate => (S)-2-Aceto-2-hydroxybutanoate + CO2 in the cytosol. 2-aceto-2-hydroxybutanoate synthase (EC 2.2.1.6), no gene assigned.
- (S)-2-Aceto-2-hydroxybutanoate + H+ + NADPH <=> (R)-2,3-Dihydroxy-3-methylpentanoate + NADP+ in the cytosol. Ketol-acid reductoisomerase (2-Acetolactate) (EC 1.1.1.86), encoded by ilvC [WP_005396122_1].
- (R)-2,3-Dihydroxy-3-methylpentanoate => (S)-3-Methyl-2-oxopentanoate + H2O in the cytosol. Dihydroxy-acid dehydratase (2,3-dihydroxy-3-methylpentanoate) (EC 4.2.1.9), encoded by ilvD [WP_034989652_1].